One subsystem of EMBL GEMs Paraclostridium bifermentans ATCC 638, a genome-scale metabolic model of Paraclostridium bifermentans ATCC 638: 53 reactions and 2 genes.
The model file names no subsystems; reactions are grouped by the subsystem or pathway that their identifiers have in BiGG, VMH, KEGG or MetaCyc, so a group may be only a fragment of its pathway.

- L-alanine-D-glutamate-meso-2,6-diaminoheptanedioate [extracellular space] <=> L-alanine-D-glutamate-meso-2,6-diaminoheptanedioate [periplasm]. LalaDgluMdap (tripeptide) transport via diffusion (extracellular to periplasm), no gene assigned.
- L-alanine-D-glutamate-meso-2,6-diaminoheptanedioate-D-alanine [extracellular space] <=> L-alanine-D-glutamate-meso-2,6-diaminoheptanedioate-D-alanine [periplasm]. LalaDgluMdapDala (pentapeptide) transport via diffusion (extracellular to periplasm), no gene assigned.
- Acetate [extracellular space] <=> Acetate [periplasm]. Acetate transport via diffusion (extracellular to periplasm), encoded by KXZ80_RS07845 or WP_038285653.1.
- Adenine [extracellular space] <=> Adenine [periplasm]. Adenine transport via diffusion (extracellular to periplasm), no gene assigned.
- L-Alanine [extracellular space] <=> L-Alanine [periplasm]. L-alanine transport via diffusion (extracellular to periplasm), no gene assigned.
- N-Acetyl-D-glucosamine(anhydrous)N-Acetylmuramic acid [extracellular space] <=> N-Acetyl-D-glucosamine(anhydrous)N-Acetylmuramic acid [periplasm]. GlcNAc-anhMurNAc transport via diffusion (extracellular to periplasm), no gene assigned.
- L-Aspartate [extracellular space] <=> L-Aspartate [periplasm]. L-aspartate transport via diffusion (extracellular to periplasm), no gene assigned.
- Butyrate (n-C4:0) [extracellular space] <=> Butyrate (n-C4:0) [periplasm]. Butyrate transport via diffusion (extracellular to periplasm), encoded by KXZ80_RS07845 or WP_038285653.1.
- Calcium [extracellular space] <=> Calcium [periplasm]. Calcium (Ca+2) transport via diffusion (extracellular to periplasm) (EC 3.6.3.8), encoded by KXZ80_RS07845 or WP_038285653.1.
- Cadmium [extracellular space] <=> Cadmium [periplasm]. Cadmium (Cd+2) transport via diffusion (extracellular to periplasm), encoded by KXZ80_RS07845 or WP_038285653.1.
- Cys-Gly [extracellular space] <=> Cys-Gly [periplasm]. L-Cysteinylglycine transport via diffusion (extracellular to periplasm), no gene assigned.
- Chloride [extracellular space] <=> Chloride [periplasm]. Chloride (Cl-1) transport via diffusion (extracellular to periplasm), encoded by KXZ80_RS07845 or WP_038285653.1.
- CO2 [extracellular space] <=> CO2 [periplasm]. CO2 transport via diffusion (extracellular to periplasm), encoded by KXZ80_RS07845 or WP_038285653.1.
- Co2+ [extracellular space] <=> Co2+ [periplasm]. Cobalt (Co+2) transport via diffusion (extracellular to periplasm), encoded by KXZ80_RS07845 or WP_038285653.1.
- Cu2+ [extracellular space] <=> Cu2+ [periplasm]. Copper (Cu+2) transport via diffusion (extracellular to periplasm), encoded by KXZ80_RS07845 or WP_038285653.1.
- Ethanol [extracellular space] <=> Ethanol [periplasm]. Ethanol transport via diffusion (extracellular to periplasm), encoded by KXZ80_RS07845 or WP_038285653.1.
- Fe2+ [extracellular space] <=> Fe2+ [periplasm]. Iron (II) transport via diffusion (extracellular to periplasm), encoded by KXZ80_RS07845 or WP_038285653.1.
- Fe3+ [extracellular space] <=> Fe3+ [periplasm]. Iron (III) transport via diffusion (extracellular to periplasm), encoded by KXZ80_RS07845 or WP_038285653.1.
- Formate [extracellular space] <=> Formate [periplasm]. Formate transport via diffusion (extracellular to periplasm), encoded by KXZ80_RS07845 or WP_038285653.1.
- D-Glucuronate [extracellular space] <=> D-Glucuronate [periplasm]. D-glucuronat transport via diffusion (extracellular to periplasm), encoded by KXZ80_RS07845 or WP_038285653.1.
- D-Glyceraldehyde [extracellular space] <=> D-Glyceraldehyde [periplasm]. Glyceraldehyde transport via diffusion (extracellular to periplasm), no gene assigned.
- Glycerol [extracellular space] <=> Glycerol [periplasm]. Glycerol transport via diffusion (extracellular to periplasm), encoded by KXZ80_RS07845 or WP_038285653.1.
- Glycine [extracellular space] <=> Glycine [periplasm]. Glycine transport via diffusion (extracellular to periplasm), no gene assigned.
- H2O [extracellular space] <=> H2O [periplasm]. H2O transport via diffusion (extracellular to periplasm), encoded by KXZ80_RS07845 or WP_038285653.1 (can also be spontaneous).
- H2 [extracellular space] <=> H2 [periplasm]. Hydrogen transport via diffusion (extracellular to periplasm), encoded by KXZ80_RS07845 or WP_038285653.1.
- H+ [extracellular space] <=> H+ [periplasm]. Proton transport via diffusion (extracellular to periplasm), encoded by KXZ80_RS07845 or WP_038285653.1.
- Hypoxanthine [extracellular space] <=> Hypoxanthine [periplasm]. Hypoxanthine transport via diffusion (extracellular to periplasm), encoded by KXZ80_RS07845 or WP_038285653.1.
- L-Isoleucine [extracellular space] <=> L-Isoleucine [periplasm]. L-isoleucine transport via diffusion (extracellular to periplasm), encoded by KXZ80_RS07845 or WP_038285653.1.
- Myo-Inositol [extracellular space] <=> Myo-Inositol [periplasm]. Inositol transport via diffusion (extracellular to periplasm), no gene assigned.
- Potassium [extracellular space] <=> Potassium [periplasm]. Potassium transport via diffusion (extracellular to periplasm), encoded by KXZ80_RS07845 or WP_038285653.1.
- L-alanine-L-glutamate [extracellular space] <=> L-alanine-L-glutamate [periplasm]. L-alanyl-L-glutamate transport via diffusion (extracellular to periplasm), no gene assigned.
- L-Leucine [extracellular space] <=> L-Leucine [periplasm]. L-leucine transport via diffusion (extracellular to periplasm), encoded by KXZ80_RS07845 or WP_038285653.1.
- Methanol [extracellular space] <=> Methanol [periplasm]. Methanol transport via diffusion (extracellular to periplasm), encoded by KXZ80_RS07845 or WP_038285653.1.
- Magnesium [extracellular space] <=> Magnesium [periplasm]. Magnesium (Mg+2) transport via diffusion (extracellular to periplasm), encoded by KXZ80_RS07845 or WP_038285653.1.
- Mn2+ [extracellular space] <=> Mn2+ [periplasm]. Manganese (Mn+2) transport via diffusion (extracellular to periplasm), encoded by KXZ80_RS07845 or WP_038285653.1.
- Nitrous oxide [extracellular space] <=> Nitrous oxide [periplasm]. Nitrious oxide transport via diffusion (extracellular to periplasm), no gene assigned.
- Sodium [extracellular space] <=> Sodium [periplasm]. Sodium transport via diffusion (extracellular to periplasm), encoded by KXZ80_RS07845 or WP_038285653.1.
- Ammonium [extracellular space] <=> Ammonium [periplasm]. Ammonia transport via diffusion (extracellular to periplasm), encoded by KXZ80_RS07845 or WP_038285653.1 (can also be spontaneous).
- Nickel [extracellular space] <=> Nickel [periplasm]. Nickel transport via diffusion (extracellular to periplasm), encoded by KXZ80_RS07845 or WP_038285653.1.
- Nitrite [extracellular space] <=> Nitrite [periplasm]. Nitrite transport via diffusion (extracellular to periplasm), encoded by KXZ80_RS07845 or WP_038285653.1.
- Nitrate [extracellular space] <=> Nitrate [periplasm]. Nitrate transport via diffusion (extracellular to periplasm), encoded by KXZ80_RS07845 or WP_038285653.1.
- Phosphate [extracellular space] <=> Phosphate [periplasm]. Phosphate transport via diffusion (extracellular to periplasm), encoded by KXZ80_RS07845 or WP_038285653.1.
- (R)-Pantothenate [extracellular space] <=> (R)-Pantothenate [periplasm]. Pantothenate transport via diffusion (extracellular to periplasm), no gene assigned.
- Propionate (n-C3:0) [extracellular space] <=> Propionate (n-C3:0) [periplasm]. Propionate transport via diffusion, encoded by KXZ80_RS07845 or WP_038285653.1.
- L-Prolinylglycine [extracellular space] <=> L-Prolinylglycine [periplasm]. L-Prolinylglycine transport via diffusion (extracellular to periplasm), no gene assigned.
- Pyruvate [extracellular space] <=> Pyruvate [periplasm]. Pyruvate transport via diffusion (extracellular to periplasm), encoded by KXZ80_RS07845 or WP_038285653.1.
- D-Ribose [extracellular space] <=> D-Ribose [periplasm]. Ribose transport via diffusion (extracellular to periplasm), no gene assigned.
- Salicin [extracellular space] <=> Salicin [periplasm]. Salicin transport transport via diffusion extracellular to periplasm, no gene assigned.
- L-Serine [extracellular space] <=> L-Serine [periplasm]. L-serine transport via diffusion (extracellular to periplasm), no gene assigned.
- Sulfate [extracellular space] <=> Sulfate [periplasm]. Sulfate transport via diffusion (extracellular to periplasm), encoded by KXZ80_RS07845 or WP_038285653.1.
- L-Threonine [extracellular space] <=> L-Threonine [periplasm]. L-threonine transport via diffusion (extracellular to periplasm), no gene assigned.
- L-Valine [extracellular space] <=> L-Valine [periplasm]. L-valine transport via diffusion (extracellular to periplasm), encoded by KXZ80_RS07845 or WP_038285653.1.
- Zinc [extracellular space] <=> Zinc [periplasm]. Zinc (Zn+2) transport via diffusion (extracellular to periplasm), encoded by KXZ80_RS07845 or WP_038285653.1.

Genes: KXZ80_RS07845, WP_038285653.1

Subsystem: Transport, Outer Membrane Porin